RNA polymerase - Janthinobacterium sp. 1_2014MBL_MicDiv
KEGG pathway jaz03020
Organism: Janthinobacterium sp. 1_2014MBL_MicDiv (Prokaryotes > Bacteria > Betaproteobacteria > Janthinobacterium)
The steps and any description are KEGG's general ones. This genome's genes are matched to them by orthology.
Class: Genetic Information Processing > Transcription

Genes:
rpoB (YQ44_25170): DNA-directed RNA polymerase subunit beta [K03043; EC 2.7.7.6]
YQ44_25165: DNA-directed RNA polymerase subunit beta' [K03046; EC 2.7.7.6]
YQ44_24845: DNA-directed RNA polymerase subunit alpha [K03040; EC 2.7.7.6]
YQ44_04830: DNA-directed RNA polymerase subunit omega [K03060; EC 2.7.7.6]
